Phosphatidylethanolamine Biosynthesis PE(22:1(13Z)/18:4(6Z,9Z,12Z,15Z)) (SMP0015675, PW016547)

Organism: Homo sapiens
Category: Metabolite Pathway / Metabolic

Description:
Phosphatidylethanolamines (PE) are a class of phospholipids that incorporate a phosphoric acid headgroup into a diacylglycerol backbone. They are the second most abundant phospholipid in eukaryotic cell membranes, and contrary to phosphatidylcholine, it is concentrated with phosphatidylserine in the cell membrane's inner leaflet. In Homo sapiens, there exist two phosphatidylethanolamine biosynthesis pathways. In the visualization, all enzymes that are dark green in colour are membrane-localized. The first pathway synthesizes phosphatidylethanolamine from ethanolamine via the Kennedy pathway. First, the cytosol-localized enzyme choline/ethanolamine kinase catalyzes the conversion of choline into phosphocholine. Second, choline-phosphate cytidylyltransferase, localized to the endoplasmic reticulum membrane, catalyzes the conversion of phosphocholine to CDP-choline. Last, choline/ethanolaminephosphotransferase catalyzes phosphatidylcholine biosynthesis from CDP-choline. It requires either magnesium or manganese ions as cofactors. Phosphatidylethanolamine is also synthesized from phosphatidylserine at the mitochondrial inner membrane by phosphatidylserine decarboxylase. Phosphatidylserine, itself, is synthesized using a base-exchange reaction with phosphatidylcholine. This reaction is catalyzed by phosphatidylserine synthase which is located in the endoplasmic reticulum membrane.

Reactions and transport:
1. L-Serine + PC(22:1(13Z)/18:4(6Z,9Z,12Z,15Z)) => Choline + PS(22:1(13Z)/18:4(6Z,9Z,12Z,15Z)); catalyst: Phosphatidylserine synthase 1 (PTDSS1); EC 2.7.8.-
2. PS(22:1(13Z)/18:4(6Z,9Z,12Z,15Z)) => PE(22:1(13Z)/18:4(6Z,9Z,12Z,15Z)) + Carbon dioxide; catalyst: Phosphatidylserine decarboxylase proenzyme (PISD)
3. Ethanolamine + Adenosine triphosphate => Adenosine diphosphate + Hydrogen Ion + O-Phosphoethanolamine; catalyst: Choline kinase alpha (CHKA); EC 2.7.1.82
4. Cytidine triphosphate + O-Phosphoethanolamine => CDP-Ethanolamine + Pyrophosphate; catalyst: Ethanolamine-phosphate cytidylyltransferase (PCYT2); EC 2.7.7.14
5. CDP-Ethanolamine + DG(22:1(13Z)/18:4(6Z,9Z,12Z,15Z)/0:0) => Cytidine monophosphate + PE(22:1(13Z)/18:4(6Z,9Z,12Z,15Z)); catalyst: Choline/ethanolaminephosphotransferase 1 (CEPT1)

Linked pathways:
Phosphatidylcholine Biosynthesis via PC(22:1(13Z)/18:4(6Z,9Z,12Z,15Z))

Proteins:
Phosphatidylserine synthase 1 (PTDSS1, P48651); Phosphatidylserine decarboxylase proenzyme (PISD, Q9UG56); Ethanolamine-phosphate cytidylyltransferase (PCYT2, Q99447); Choline/ethanolaminephosphotransferase 1 (CEPT1, Q9Y6K0); Choline kinase alpha (CHKA, P35790)

Metabolites:
Adenosine diphosphate; Adenosine triphosphate; CDP-Ethanolamine; Carbon dioxide; Choline; Cytidine monophosphate; Cytidine triphosphate; DG(22:1(13Z)/18:4(6Z,9Z,12Z,15Z)/0:0); Ethanolamine; Hydrogen Ion; L-Serine; O-Phosphoethanolamine; PC(22:1(13Z)/18:4(6Z,9Z,12Z,15Z)); PE(22:1(13Z)/18:4(6Z,9Z,12Z,15Z)); PS(22:1(13Z)/18:4(6Z,9Z,12Z,15Z)); Pyrophosphate

References:
PMID 22791820, PMID 10893425, PMID 19915674, PMID 1618328, PMID 16554811, PMID 15489334, PMID 9083101, PMID 14702039